GCA_900537995.1 (dienerlab/2026_strain_course): L-asparagine degradation I
Organism: an organism or community that the file does not name
4 reactions and 1 gene.

reaction | equation | compartment | EC | gene rule | PMID
L-Glutamine amidohydrolase | H2O + L-Glutamine → NH3 + L-Glutamate | cytosol | 3.5.1.38, 3.5.1.1 | LR027880_1_1549 | -
L-Asparagine amidohydrolase | H2O + L-Asparagine → NH3 + L-Aspartate | cytosol | 3.5.1.38, 3.5.1.1 | LR027880_1_1549 | -
L-Aspartate ammonia-lyase | L-Aspartate → NH3 + Fumarate | cytosol | 3.5.1.38, 3.5.1.1 | LR027880_1_1549 | -
D-Glutamine amidohydrolase | H2O + D-Glutamine → NH3 + D-Glutamate | cytosol | 3.5.1.38, 3.5.1.1 | LR027880_1_1549 | -